Organism: Mus musculus
Category: Metabolic
Propagated by homology from PW016500

Reactions
1. PC(20:5(5Z,8Z,11Z,14Z,17Z)/22:2(13Z,16Z)) + L-Serine => PS(20:5(5Z,8Z,11Z,14Z,17Z)/22:2(13Z,16Z)) + Choline; catalyst: Phosphatidylserine synthase 1 (Ptdss1); EC 2.7.8.-
2. Transport: PS(20:5(5Z,8Z,11Z,14Z,17Z)/22:2(13Z,16Z)) [Endoplasmic Reticulum Membrane] => PS(20:5(5Z,8Z,11Z,14Z,17Z)/22:2(13Z,16Z)) [Mitochondrial Inner Membrane]
3. PS(20:5(5Z,8Z,11Z,14Z,17Z)/22:2(13Z,16Z)) => Carbon dioxide + PE(20:5(5Z,8Z,11Z,14Z,17Z)/22:2(13Z,16Z)); catalyst: Phosphatidylserine decarboxylase proenzyme, mitochondrial (Pisd)
4. Transport: PE(20:5(5Z,8Z,11Z,14Z,17Z)/22:2(13Z,16Z)) [Endoplasmic Reticulum Membrane] => PE(20:5(5Z,8Z,11Z,14Z,17Z)/22:2(13Z,16Z)) [Mitochondrial Inner Membrane]
5. Ethanolamine + Adenosine triphosphate => Adenosine diphosphate + Hydrogen Ion + O-Phosphoethanolamine; catalyst: Choline kinase alpha (Chka); EC 2.7.1.82
6. Cytidine triphosphate + O-Phosphoethanolamine => CDP-Ethanolamine + Pyrophosphate; catalyst: Ethanolamine-phosphate cytidylyltransferase (Pcyt2); EC 2.7.7.14
7. DG(20:5(5Z,8Z,11Z,14Z,17Z)/22:2(13Z,16Z)/0:0) + CDP-Ethanolamine => Cytidine monophosphate + PE(20:5(5Z,8Z,11Z,14Z,17Z)/22:2(13Z,16Z)); catalyst: Choline/ethanolaminephosphotransferase 1 (Cept1)

Linked pathways
Phosphatidylcholine Biosynthesis via PC(20:5(5Z,8Z,11Z,14Z,17Z)/22:2(13Z,16Z))

Proteins
Phosphatidylserine synthase 1 (Ptdss1, Q99LH2); Ethanolamine-phosphate cytidylyltransferase (Pcyt2, Q922E4); Choline kinase alpha (Chka, O54804); Choline/ethanolaminephosphotransferase 1 (Cept1, Q8BGS7); Phosphatidylserine decarboxylase proenzyme, mitochondrial (Pisd, Q8BSF4)

Metabolites
Adenosine diphosphate; Adenosine triphosphate; CDP-Ethanolamine; Carbon dioxide; Choline; Cytidine monophosphate; Cytidine triphosphate; DG(20:5(5Z,8Z,11Z,14Z,17Z)/22:2(13Z,16Z)/0:0); Ethanolamine; Hydrogen Ion; L-Serine; O-Phosphoethanolamine; PC(20:5(5Z,8Z,11Z,14Z,17Z)/22:2(13Z,16Z)); PE(20:5(5Z,8Z,11Z,14Z,17Z)/22:2(13Z,16Z)); PS(20:5(5Z,8Z,11Z,14Z,17Z)/22:2(13Z,16Z)); Pyrophosphate

Description
Phosphatidylethanolamines (PE) are a class of phospholipids that incorporate a phosphoric acid headgroup into a diacylglycerol backbone. They are the second most abundant phospholipid in eukaryotic cell membranes, and contrary to phosphatidylcholine, it is concentrated with phosphatidylserine in the cell membrane's inner leaflet. In the visualization, all enzymes that are dark green in colour are membrane-localized. The first pathway synthesizes phosphatidylethanolamine from ethanolamine via the Kennedy pathway. First, the cytosol-localized enzyme choline/ethanolamine kinase catalyzes the conversion of choline into phosphocholine. Second, choline-phosphate cytidylyltransferase, localized to the endoplasmic reticulum membrane, catalyzes the conversion of phosphocholine to CDP-choline. Last, choline/ethanolaminephosphotransferase catalyzes phosphatidylcholine biosynthesis from CDP-choline. It requires either magnesium or manganese ions as cofactors. Phosphatidylethanolamine is also synthesized from phosphatidylserine at the mitochondrial inner membrane by phosphatidylserine decarboxylase. Phosphatidylserine, itself, is synthesized using a base-exchange reaction with phosphatidylcholine. This reaction is catalyzed by phosphatidylserine synthase which is located in the endoplasmic reticulum membrane.

Pathway: Phosphatidylethanolamine Biosynthesis PE(20:5(5Z,8Z,11Z,14Z,17Z)/22:2(13Z,16Z)) (SMP0071668, PW072684)